Lysine metabolism in Staphylococcus aureus subsp aureus CM05
Subsystem of AGORA2 Staphylococcus aureus subsp aureus CM05, a genome-scale metabolic model of Staphylococcus aureus subsp aureus CM05, version 2.01. It holds 8 reactions and 8 genes.

1. 4-hydroxy-tetrahydrodipicolinate synthase (4HTHDS)
   L-Aspartate 4-semialdehyde + Pyruvate ⇌ 4-hydroxy-tetrahydrodipicolinate + Water + proton  (cytosol)
   Genes: 1134842.3.1764.peg

2. 4-hydroxy-tetrahydrodipicolinate reductase (4HTHDR)
   4-hydroxy-tetrahydrodipicolinate + proton + Nicotinamide adenine dinucleotide - reduced ⇌ Water + Nicotinamide adenine dinucleotide + 2,3,4,5-Tetrahydrodipicolinate  (cytosol)
   Genes: 1134842.3.1763.peg

3. L,L-diaminopimelate aminotransferase (irreversible) (26DAPLLATi)
   L-glutamate + Water + proton + 2,3,4,5-Tetrahydrodipicolinate → LL-2,6-Diaminoheptanedioate + 2-Oxoglutarate  (cytosol)
   Genes: 1134842.3.1762.peg

4. diaminopimelate epimerase (DAPE), EC 5.1.1.7
   LL-2,6-Diaminoheptanedioate ⇌ meso-2,6-Diaminoheptanedioate  (cytosol)
   Genes: HMPREF1384_RS13000

5. diaminopimelate decarboxylase (DAPDC), EC 4.1.1.20
   meso-2,6-Diaminoheptanedioate + proton → Carbon dioxide + L-lysine  (cytosol)
   Genes: 1134842.3.2085_21.peg

6. lysine decarboxylase (LYSDC), EC 4.1.1.18
   proton + L-lysine → 1,5-Diaminopentane + Carbon dioxide  (cytosol)
   Genes: HMPREF1384_RS06890

7. Acetyl-L,L-diaminopimelate aminotransferase (ACEDIPIT), EC 2.6.1.-
   2-Oxoglutarate + N6-Acetyl-LL-2,6-diaminoheptanedioate ⇌ N Acetyl L 2 amino 6 oxopimelate + L-glutamate  (cytosol)
   Genes: 1134842.3.1761.peg

8. N-acetyl-L,L-diaminopimelate deacetylase irreversible (DAPDAi)
   Water + N6-Acetyl-LL-2,6-diaminoheptanedioate → LL-2,6-Diaminoheptanedioate + Acetate  (cytosol)
   Genes: 1134842.3.1760_18.peg

Genes: 1134842.3.1762.peg, 1134842.3.1763.peg, 1134842.3.1764.peg, 1134842.3.1761.peg, 1134842.3.1760_18.peg, 1134842.3.2085_21.peg, HMPREF1384_RS13000, HMPREF1384_RS06890